Cardiolipin Biosynthesis CL(14:0/14:0/14:0/24:0) (SMP0007221, PW008079)

Organism: Saccharomyces cerevisiae
Category: Metabolic

Summary
The biosynthesis of cardiolipin (CL) begins in the endoplasmic reticulum. Glycerone phosphate interacts with an NADPH resulting in the release of NADP and glycerol 3-phosphate. Glycerol 3-phosphate reacts with glycerol-3-phosphate O-acyltransferase resulting in the release of 1-acyl-sn-glycerol 3-phosphate (lysophosphatidic acid or LysoPA). The resulting compound reacts with an acyl-CoA via lysophosphatidate acyltransferase, resulting in the release of a phosphatidic acid (PA or 1,2-diacyl-sn-glycerol 3-phosphate). Phosphatidic acid is transported to the mitochondrial outer membrane. Once in, it gets transported into the mitochondrial inner membrane. The phosphatidic acid reacts with cytidine triphosphate through a phosphatidate cytidyltransferase resulting in the release of a CDP-diacylglycerol (CDP-DG). The resulting compound reacts with a glycerol 3-phosphate through a CDP-diacylglycerol-glycerol-3-phosphate 3-phosphatidyltransferase resulting in the release of cytidine monophosphate and phosphatidylglycerophosphate (PGP). PGP reacts with phosphatidylglycerophosphatase GEP4 resulting in the release of phosphatidylglycerol (PG). PG reacts with a CDP-DG through a cardiolipin synthase resulting in the release of CL and cytidine monophosphate. Cardiolipin remodelling begins with the removal of an acyl chain to form 1-monolysocardiolipin (1-MLCL) via the lipase Cld1p. This is followed by the enzyme Taz1p transferring an acyl chain from a phospholipid (e.g. phosphatidylcholine) to reform cardiolipin.

Reactions and transport
1. Hydrogen Ion + Glycerone phosphate + NADPH => NADP + Glycerol 3-phosphate
2. (2E)-Hexadecenoyl-CoA + Glycerol 3-phosphate => Coenzyme A + 1-palmitoylglycerol 3-phosphate; catalyst: Glycerol-3-phosphate O-acyltransferase (GPT2, SCT1)
3. Palmityl-CoA + 1-palmitoylglycerol 3-phosphate => Coenzyme A + PA(14:0/14:0); catalyst: oleoyl-CoA: lysophosphatidate acyltransferase (LOA1, ALE1, TGL4, SLC1, TGL5)
4. Transport: PA(14:0/14:0) [Mitochondrial Outer Membrane] => PA(14:0/14:0) [Inner Membrane]; transporter: Ups1/Mdm35p heterodimer (UPS1, MDM35)
5. Transport: PA(14:0/14:0) [Endoplasmic Reticulum] => PA(14:0/14:0) [Mitochondrial Outer Membrane]; transporter: ERMES COMPLEX (MMM1, MDM12, MDM10, MDM34)
6. PA(14:0/14:0) + Cytidine triphosphate + Hydrogen Ion => CDP-DG(14:0/14:0) + Pyrophosphate; catalyst: Phosphatidate cytidylyltransferase (CDS1, TAM41); EC 2.7.7.41
7. CDP-DG(14:0/14:0) + Glycerol 3-phosphate => Cytidine monophosphate + Hydrogen Ion + PGP(14:0/14:0); catalyst: CDP-diacylglycerol--glycerol-3-phosphate 3-phosphatidyltransferase (PGS1); EC 2.7.8.5
8. Water + PGP(14:0/14:0) => PG(14:0/14:0) + Phosphate; catalyst: Phosphatidylglycerophosphatase GEP4, mitochondrial (GEP4); EC 3.1.3.27
9. PG(14:0/14:0) + CDP-DG(14:0/24:0) => Cytidine monophosphate + Hydrogen Ion + CL(14:0/14:0/14:0/24:0); catalyst: Cardiolipin synthase (CMP-forming) (CRD1); EC 2.7.8.41
10. CL(14:0/14:0/14:0/24:0) => CL(14:0/14:0/14:0/24:0) (the change is not specified)
11. CL(14:0/14:0/14:0/24:0) => 1-MLCL(0:0/14:0/14:0/24:0); catalyst: lipase Cldp1 (CENPK1137D_3078)
12. 1-MLCL(0:0/14:0/14:0/24:0) => 2-MLCL(14:0/14:0/24:0/0:0)
13. 2-MLCL(14:0/14:0/24:0/0:0) => 2-MLCL(14:0/14:0/24:0/0:0) (the change is not specified)
14. 2-MLCL(14:0/14:0/24:0/0:0) => CL(14:0/14:0/14:0/24:0); catalyst: transacylase Taz1p (CENPK1137D_1833)

Proteins
Glycerol-3-phosphate O-acyltransferase 2 (GPT2, P36148); Glycerol-3-phosphate O-acyltransferase 1 (SCT1, P32784); acyl-CoA:lyso-phospholipid acyltransferase (ALE1, Q08548); Probable 1-acyl-sn-glycerol-3-phosphate acyltransferase (SLC1, P33333); Lipase 4 (TGL4, P36165); Lysophosphatidic acid:oleoyl-CoA acyltransferase 1 (LOA1, Q06508); Lipase 5 (TGL5, Q12043); CDP-diacylglycerol--glycerol-3-phosphate 3-phosphatidyltransferase (PGS1, P25578); Phosphatidate cytidylyltransferase, mitochondrial (TAM41, P53230); Phosphatidylglycerophosphatase GEP4, mitochondrial (GEP4, P38812); Protein UPS1, mitochondrial (UPS1, Q05776); Mitochondrial distribution and morphology protein 34 (MDM34, P53083); Phosphatidate cytidylyltransferase (CDS1, P38221); Mitochondrial distribution and morphology protein 35 (MDM35, O60200); Maintenance of mitochondrial morphology protein 1 (MMM1, P41800); Mitochondrial distribution and morphology protein 10 (MDM10, P18409); Mitochondrial distribution and morphology protein 12 (MDM12, Q92328); Cardiolipin synthase (CMP-forming) (CRD1, Q07560); lipase Cldp1 (CENPK1137D_3078, N1P9W4); transacylase Taz1p (CENPK1137D_1833, N1NWI7)

Metabolites
(2E)-Hexadecenoyl-CoA; 1-MLCL(0:0/14:0/14:0/24:0); 1-palmitoylglycerol 3-phosphate; 2-MLCL(14:0/14:0/24:0/0:0); CDP-DG(14:0/14:0); CDP-DG(14:0/24:0); CL(14:0/14:0/14:0/24:0); Coenzyme A; Cytidine monophosphate; Cytidine triphosphate; Glycerol 3-phosphate; Glycerone phosphate; Hydrogen Ion; NADP; NADPH; PA(14:0/14:0); PG(14:0/14:0); PGP(14:0/14:0); Palmityl-CoA; Phosphate; Pyrophosphate; Water